A KEGG organism pathway
Organism: Burkholderia pseudomallei 1106a (Prokaryotes > Bacteria > Betaproteobacteria > Burkholderia)
Projected from a reference pathway through KEGG orthologs, so not all of it need apply to this organism.
Only part of this genome's gene assignments is listed here.

[Reaction sequence 1 (genes listed for only part of it)]
(1) Sulfate => Adenylyl sulfate. ATP + Sulfate <=> Diphosphate + Adenylyl sulfate (R00529, EC 2.7.7.4). Catalysed by sulfate adenylyltransferase subunit 1: cysN (BURPS1106A_1017); sulfate adenylyltransferase subunit 2: cysD (BURPS1106A_1016), cysD (BURPS1106A_2563).
(2) Adenylyl sulfate => 3'-Phosphoadenylyl sulfate. ATP + Adenylyl sulfate <=> ADP + 3'-Phosphoadenylyl sulfate (R00509, EC 2.7.1.25). Catalysed by adenylylsulfate kinase: cysC (BURPS1106A_2056), cysC (BURPS1106A_2580), cysC (BURPS1106A_2733), cysC (BURPS1106A_A2619).
(3) 3'-Phosphoadenylyl sulfate => Sulfite. Thioredoxin + 3'-Phosphoadenylyl sulfate <=> Thioredoxin disulfide + Sulfite + Adenosine 3',5'-bisphosphate (R02021, EC 1.8.4.8). Catalysed by phosphoadenosine phosphosulfate reductase: BURPS1106A_1015.
(4) Sulfite => Hydrogen sulfide. Reaction R00858 or R00859.

Name of this pathway: Sulfur cycle - Burkholderia pseudomallei 1106a
KEGG pathway bpl01320
Class: Pathway map

[Modules complete in this genome]
  Assimilatory sulfate reduction, sulfate => H2S (M00176)
